Pathway: Biosynthesis of nucleotide sugars - Enterococcus rotai
KEGG pathway erx01250
Organism: Enterococcus rotai (Prokaryotes > Bacteria > Bacilli > Enterococcus)
Genes are placed on KEGG's reference pathway by orthology. The organism may not use every step.
Only part of this genome's gene assignments is listed here.
Class: Pathway map

Reactions
UDP-N-acetyl-3-(1-carboxyvinyl)-D-glucosamine => UDP-N-acetylmuramate. UDP-N-acetylmuramate + NAD+ <=> UDP-N-acetyl-3-(1-carboxyvinyl)-D-glucosamine + NADH + H+ (R03191, EC 1.3.1.98). Catalysed by UDP-N-acetylmuramate dehydrogenase: murB (ATZ35_00740).
UDP-N-acetyl-3-(1-carboxyvinyl)-D-glucosamine => UDP-N-acetylmuramate. UDP-N-acetylmuramate + NADP+ <=> UDP-N-acetyl-3-(1-carboxyvinyl)-D-glucosamine + NADPH + H+ (R03192, EC 1.3.1.98). Catalysed by UDP-N-acetylmuramate dehydrogenase: murB.
dTDP-glucose => dTDP-4-oxo-6-deoxy-D-glucose. dTDP-glucose <=> dTDP-4-oxo-6-deoxy-D-glucose + H2O (R06513, EC 4.2.1.46). Catalysed by dTDP-glucose 4,6-dehydratase: ATZ35_09300.
D-Fructose 6-phosphate <=> D-Mannose 6-phosphate. D-Mannose 6-phosphate <=> D-Fructose 6-phosphate (R00772, EC 5.3.1.8). Catalysed by mannose-6-phosphate isomerase: ATZ35_15680.
1,6-Anhydro-N-acetyl-beta-muramate => N-Acetylmuramic acid 6-phosphate. ATP + 1,6-Anhydro-N-acetyl-beta-muramate + H2O <=> ADP + N-Acetylmuramic acid 6-phosphate (R12755, EC 2.7.1.170). Catalysed by anhydro-N-acetylmuramic acid kinase: ATZ35_10815.
alpha-D-Glucose 6-phosphate <=> D-Fructose 6-phosphate (R13199, EC 5.3.1.9). Catalysed by glucose-6-phosphate isomerase: pgi (ATZ35_13760).
D-Fructose => D-Fructose 6-phosphate. ATP + D-Fructose <=> ADP + D-Fructose 6-phosphate (R00760, EC 2.7.1.4). Catalysed by fructokinase: ATZ35_03420.

Modules complete in this genome
dTDP-L-Rha biosynthesis, Glc-1P => dTDP-L-Rha (M00793)
UDP-MurNAc biosynthesis, Fru-6P => UDP-MurNAc (M00995)
